S62_minglc_871_04-11-2021 (andreas-wagner-uzh/community-assembly-2022): Glycine, serine and threonine metabolism
Organism: an organism or community that the file does not name
8 reactions.
The model file names no subsystems; reactions are grouped by the subsystem or pathway that their identifiers have in BiGG, VMH, KEGG or MetaCyc, so a group may be only a fragment of its pathway.

reaction | equation | compartment | EC | gene rule | PMID
rxn12191 | NADP + chol -> NADPH + H+ + betald | cytosol | - | - | -
L-Serine hydro-lyase (adding indoleglycerol-phosphate) | L-Serine + 3ig3p -> H2O + L-Tryptophan + Glyceraldehyde3-phosphate | cytosol | - | - | -
L-Serine hydro-lyase (adding homocysteine) | L-Serine + H2S -> H2O + L-Cysteine | cytosol | - | - | -
L-2,4-diaminobutanoate carboxy-lyase | L-2,4-Diaminobutyrate <-> CO2 + 1,3-Propanediamine | cytosol | - | - | -
Succinyl-CoA:glycine C-succinyl-transferase(decarboxylating) | Glycine + Succinyl-CoA -> CoA + CO2 + 5aop | cytosol | - | - | -
L-2-Amino-3-hydroxypropionic acid racemase | L-Serine <-> ser-D | cytosol | - | - | -
D-serine ammonia-lyase | ser-D <-> NH3 + Pyruvate | cytosol | - | - | -
L-Homoserine:NAD+ oxidoreductase | NAD + hom-L <-> NADH + H+ + aspsa | cytosol | - | - | -